One subsystem of AGORA2 Blautia nov ERR2221404, a genome-scale metabolic model of Blautia nov ERR2221404, version 2.01: 77 reactions and 4 genes.

- H+ + Malonyl-[acyl-carrier protein] + Octanoyl-ACP (n-C8:0ACP) → 3-Oxodecanoyl-[acyl-carrier protein] + acyl carrier protein + CO2 in the cytosol. 3-oxoacyl-[acyl-carrier-protein] synthase (n-C10:0) (EC 2.3.1.41), encoded by ERR2221404.contigs.RAST.CDS.1378 and ERR2221404.contigs.RAST.CDS.1373. MetaNetX MNXR81380.
- 3-Oxodecanoyl-[acyl-carrier protein] + H+ + NADPH ⇌ (R)-3-Hydroxydecanoyl-[acyl-carrier protein] + NADP+ in the cytosol. 3-oxoacyl-[acyl-carrier-protein] reductase (n-C10:0) (EC 1.1.1.100), encoded by ERR2221404.contigs.RAST.CDS.722 or ERR2221404.contigs.RAST.CDS.1377. MetaNetX MNXR68183.
- acyl carrier protein + ATP + octadecanoate (n-C18:0) → AMP + Octadecanoyl-ACP (n-C18:0ACP) + Diphosphate in the cytosol. acyl-[acyl-carrier-protein] synthetase  (n-C18:0) (EC 6.2.1.20), no gene assigned. MetaNetX MNXR81446.
- 10-methyl-undecanoyl-ACP + H+ + Malonyl-[acyl-carrier protein] → 12-methyl-3-oxo-tridecanoyl-ACP + acyl carrier protein + CO2 in the cytosol. 10-methyl-undecanoyl-ACPmalonyl-[acyl-carrier-protein] C-acyltransferase (decarboxylating) (EC 2.3.1.41), encoded by ERR2221404.contigs.RAST.CDS.1378 and ERR2221404.contigs.RAST.CDS.1373. MetaNetX MNXR47572.
- 12-methyl-3-oxo-tridecanoyl-ACP + H+ + NADPH ⇌ 12-methyl-3-hydroxy-tridecanoyl-ACP + NADP+ in the cytosol. 12-methyl-3-oxo-tridecanoyl-ACPNADP+ oxidoreductase (EC 1.1.1.100), encoded by ERR2221404.contigs.RAST.CDS.1377 or ERR2221404.contigs.RAST.CDS.722. MetaNetX MNXR27700.
- Decanoyl-ACP (n-C10:0ACP) + H+ + Malonyl-[acyl-carrier protein] → 3-Oxododecanoyl-[acyl-carrier protein] + acyl carrier protein + CO2 in the cytosol. 3-oxoacyl-[acyl-carrier-protein] synthase (n-C12:0) (EC 2.3.1.41), encoded by ERR2221404.contigs.RAST.CDS.1373 and ERR2221404.contigs.RAST.CDS.1378. MetaNetX MNXR81381.
- 3-Oxododecanoyl-[acyl-carrier protein] + H+ + NADPH ⇌ (R)-3-Hydroxydodecanoyl-[acyl-carrier protein] + NADP+ in the cytosol. 3-oxoacyl-[acyl-carrier-protein] reductase (n-C12:0) (EC 1.1.1.100), encoded by ERR2221404.contigs.RAST.CDS.1377 or ERR2221404.contigs.RAST.CDS.722. MetaNetX MNXR68184.
- 12-methyl-tridecanoyl-ACP + H+ + Malonyl-[acyl-carrier protein] → 14-methyl-3-oxo-pentadecanoyl-ACP + acyl carrier protein + CO2 in the cytosol. 12-methyl-tridecanoyl-ACPmalonyl-[acyl-carrier-protein] C-acyltransferase (decarboxylating) (EC 2.3.1.41), encoded by ERR2221404.contigs.RAST.CDS.1373 and ERR2221404.contigs.RAST.CDS.1378. MetaNetX MNXR47573.
- 14-methyl-3-oxo-pentadecanoyl-ACP + H+ + NADPH ⇌ 14-methyl-3-hydroxy-pentadecanoyl-ACP + NADP+ in the cytosol. 14-methyl-3-oxo-pentadecanoyl-ACPNADP+ oxidoreductase (EC 1.1.1.100), encoded by ERR2221404.contigs.RAST.CDS.722 or ERR2221404.contigs.RAST.CDS.1377. MetaNetX MNXR27704.
- Dodecanoyl-ACP (n-C12:0ACP) + H+ + Malonyl-[acyl-carrier protein] → 3-Oxotetradecanoyl-[acyl-carrier protein] + acyl carrier protein + CO2 in the cytosol. 3-oxoacyl-[acyl-carrier-protein] synthase (n-C14:0) (EC 2.3.1.41), encoded by ERR2221404.contigs.RAST.CDS.1378 and ERR2221404.contigs.RAST.CDS.1373. MetaNetX MNXR81382.
- 3-Oxotetradecanoyl-[acyl-carrier protein] + H+ + NADPH ⇌ (R)-3-Hydroxytetradecanoyl-[acyl-carrier protein] + NADP+ in the cytosol. 3-oxoacyl-[acyl-carrier-protein] reductase (n-C14:0) (EC 1.1.1.100), encoded by ERR2221404.contigs.RAST.CDS.1377 or ERR2221404.contigs.RAST.CDS.722. MetaNetX MNXR68185.
- H+ + Malonyl-[acyl-carrier protein] + Myristoyl-ACP (n-C14:0ACP) → 3-Oxohexadecanoyl-[acyl-carrier protein] + acyl carrier protein + CO2 in the cytosol. 3-oxoacyl-[acyl-carrier-protein] synthase (n-C16:0) (EC 2.3.1.41), encoded by ERR2221404.contigs.RAST.CDS.1373 and ERR2221404.contigs.RAST.CDS.1378. MetaNetX MNXR81383.
- 3-Oxohexadecanoyl-[acyl-carrier protein] + H+ + NADPH ⇌ R-3-hydroxypalmitoyl-[acyl-carrier protein] + NADP+ in the cytosol. 3-oxoacyl-[acyl-carrier-protein] reductase (n-C16:0) (EC 1.1.1.100), encoded by ERR2221404.contigs.RAST.CDS.722 or ERR2221404.contigs.RAST.CDS.1377. MetaNetX MNXR68186.
- H+ + Malonyl-[acyl-carrier protein] + Palmitoyl-ACP (n-C16:0ACP) → 3-Oxooctadecanoyl-[acyl-carrier protein] + acyl carrier protein + CO2 in the cytosol. 3-oxoacyl-[acyl-carrier-protein] synthase (n-C18:0) (EC 2.3.1.41), encoded by ERR2221404.contigs.RAST.CDS.1378 and ERR2221404.contigs.RAST.CDS.1373. MetaNetX MNXR79893.
- 3-Oxooctadecanoyl-[acyl-carrier protein] + H+ + NADPH ⇌ (R)-3-Hydroxyoctadecanoyl-[acyl-carrier protein] + NADP+ in the cytosol. 3-oxoacyl-[acyl-carrier-protein] reductase (n-C18:0) (EC 1.1.1.100), encoded by ERR2221404.contigs.RAST.CDS.1377 or ERR2221404.contigs.RAST.CDS.722. MetaNetX MNXR27735.
- 2-methylpropionyl-ACP,isobutyryl-ACP + H+ + Malonyl-[acyl-carrier protein] → 4-methyl-3-oxo-pentanoyl-ACP + acyl carrier protein + CO2 in the cytosol. 2-methylpropionyl-ACPmalonyl-[acyl-carrier-protein] C-acyltransferase (decarboxylating) (EC 2.3.1.41), encoded by ERR2221404.contigs.RAST.CDS.1373 and ERR2221404.contigs.RAST.CDS.1378. MetaNetX MNXR47568.
- 4-methyl-3-oxo-pentanoyl-ACP + H+ + NADPH ⇌ 4-methyl-3-hydroxy-pentanoyl-ACP + NADP+ in the cytosol. 4-methyl-3-oxo-pentanoyl-ACPNADP+ oxidoreductase (EC 1.1.1.100), encoded by ERR2221404.contigs.RAST.CDS.1377 or ERR2221404.contigs.RAST.CDS.722. MetaNetX MNXR27684.
- 3-methylbutanoyl-ACP,isovaleryl-ACP + H+ + Malonyl-[acyl-carrier protein] → 5-methyl-3-oxo-hexanoyl-ACP + acyl carrier protein + CO2 in the cytosol. 3-methylbutanoyl-ACPmalonyl-[acyl-carrier-protein] C-acyltransferase (decarboxylating) (EC 2.3.1.41), encoded by ERR2221404.contigs.RAST.CDS.1378 and ERR2221404.contigs.RAST.CDS.1373. MetaNetX MNXR47561.
- 5-methyl-3-oxo-hexanoyl-ACP + H+ + NADPH ⇌ 5-methyl-3-hydroxy-hexanoyl-ACP + NADP+ in the cytosol. 5-methyl-3-oxo-hexanoyl-ACPNADP+ oxidoreductase (EC 1.1.1.100), encoded by ERR2221404.contigs.RAST.CDS.1377 or ERR2221404.contigs.RAST.CDS.722. MetaNetX MNXR27659.
- 5-methyl-3-hydroxy-hexanoyl-ACP → 5-methyl-trans-hex-2-enoyl-ACP + H2O in the cytosol. 5-methyl-3-hydroxy-hexanoyl-ACP hydro-lyase (EC 4.2.1.59), no gene assigned. MetaNetX MNXR27660.
- 5-methyl-trans-hex-2-enoyl-ACP + H+ + NADPH → 5-methyl-hexanoyl-ACP + NADP+ in the cytosol. 5mthex2eACP[c][e]:nad[c]P+ oxidoreductase (A-specific) (EC 1.3.1.10), no gene assigned. MetaNetX MNXR27661.
- 5-methyl-hexanoyl-ACP + H+ + Malonyl-[acyl-carrier protein] → 7-methyl-3-oxo-octanoyl-ACP + acyl carrier protein + CO2 in the cytosol. 5-methyl-hexanoyl-ACPmalonyl-[acyl-carrier-protein] C-acyltransferase (decarboxylating) (EC 2.3.1.41), encoded by ERR2221404.contigs.RAST.CDS.1373 and ERR2221404.contigs.RAST.CDS.1378. MetaNetX MNXR47562.
- 7-methyl-3-oxo-octanoyl-ACP + H+ + NADPH ⇌ 7-methyl-3-hydroxy-octanoyl-ACP + NADP+ in the cytosol. 7-methyl-3-oxo-octanoyl-ACPNADP+ oxidoreductase (EC 1.1.1.100), encoded by ERR2221404.contigs.RAST.CDS.1377 or ERR2221404.contigs.RAST.CDS.722. MetaNetX MNXR27663.
- 7-methyl-3-hydroxy-octanoyl-ACP → 7-methyl-trans-oct-2-enoyl-ACP + H2O in the cytosol. 7-methyl-3-hydroxy-octanoyl-ACP hydro-lyase (EC 4.2.1.59), no gene assigned. MetaNetX MNXR27664.
- 7-methyl-trans-oct-2-enoyl-ACP + H+ + NADPH → 7-methyl-octanoyl-ACP + NADP+ in the cytosol. 7mtoct2eACP[c][e]:nad[c]P+ oxidoreductase (A-specific) (EC 1.3.1.10), no gene assigned. MetaNetX MNXR27665.
- 7-methyl-octanoyl-ACP + H+ + Malonyl-[acyl-carrier protein] → 9-methyl-3-oxo-decanoyl-ACP + acyl carrier protein + CO2 in the cytosol. 7-methyl-octanoyl-ACPmalonyl-[acyl-carrier-protein] C-acyltransferase (decarboxylating) (EC 2.3.1.41), encoded by ERR2221404.contigs.RAST.CDS.1373 and ERR2221404.contigs.RAST.CDS.1378. MetaNetX MNXR47563.
- 9-methyl-3-oxo-decanoyl-ACP + H+ + NADPH ⇌ 9-methyl-3-hydroxy-decanoyl-ACP + NADP+ in the cytosol. 9-methyl-3-oxo-decanoyl-ACPNADP+ oxidoreductase (EC 1.1.1.100), encoded by ERR2221404.contigs.RAST.CDS.722 or ERR2221404.contigs.RAST.CDS.1377. MetaNetX MNXR27667.
- 9-methyl-3-hydroxy-decanoyl-ACP → 9-methyl-trans-dec-2-enoyl-ACP + H2O in the cytosol. 9-methyl-3-hydroxy-decanoyl-ACP hydro-lyase (EC 4.2.1.59), no gene assigned. MetaNetX MNXR27668.
- 9-methyl-trans-dec-2-enoyl-ACP + H+ + NADH → 9-methyl-decanoyl-ACP + NAD+ in the cytosol. 9-methyl-trans-dec-2-enoyl-ACPNAD+ oxidoreductase (A-specific) (EC 1.3.1.9), no gene assigned. MetaNetX MNXR27715.
- 9-methyl-decanoyl-ACP + H+ + Malonyl-[acyl-carrier protein] → 11-methyl-3-oxo-dodecanoyl-ACP + acyl carrier protein + CO2 in the cytosol. 9-methyl-decanoyl-ACPmalonyl-[acyl-carrier-protein] C-acyltransferase (decarboxylating) (EC 2.3.1.41), encoded by ERR2221404.contigs.RAST.CDS.1378 and ERR2221404.contigs.RAST.CDS.1373. MetaNetX MNXR47564.
- 11-methyl-3-oxo-dodecanoyl-ACP + H+ + NADPH ⇌ 11-methyl-3-hydroxy-dodecanoyl-ACP + NADP+ in the cytosol. 11-methyl-3-oxo-dodecanoyl-ACPNADP+ oxidoreductase (EC 1.1.1.100), encoded by ERR2221404.contigs.RAST.CDS.722 or ERR2221404.contigs.RAST.CDS.1377. MetaNetX MNXR27671.
- 11-methyl-3-hydroxy-dodecanoyl-ACP → 11-methyl-trans-dodec-2-enoyl-ACP + H2O in the cytosol. 11-methyl-3-hydroxy-dodecanoyl-ACP hydro-lyase (EC 4.2.1.59), no gene assigned. MetaNetX MNXR27672.
- 11-methyl-trans-dodec-2-enoyl-ACP + H+ + NADH → 11-methyl-dodecanoyl-ACP + NAD+ in the cytosol. 11-methyl-trans-dodec-2-enoyl-ACPNAD+ oxidoreductase (A-specific) (EC 1.3.1.9), no gene assigned. MetaNetX MNXR27716.
- 11-methyl-dodecanoyl-ACP + H+ + Malonyl-[acyl-carrier protein] → 13-methyl-3-oxo-tetra-decanoyl-ACP + acyl carrier protein + CO2 in the cytosol. 11-methyl-dodecanoyl-ACPmalonyl-[acyl-carrier-protein] C-acyltransferase (decarboxylating) (EC 2.3.1.41), encoded by ERR2221404.contigs.RAST.CDS.1373 and ERR2221404.contigs.RAST.CDS.1378. MetaNetX MNXR47565.
- 13-methyl-3-oxo-tetra-decanoyl-ACP + H+ + NADPH ⇌ 13-methyl-3-hydroxy-tetra-decanoyl-ACP + NADP+ in the cytosol. 13-methyl-3-oxo-tetra-decanoyl-ACPNADP+ oxidoreductase (EC 1.1.1.100), encoded by ERR2221404.contigs.RAST.CDS.722 or ERR2221404.contigs.RAST.CDS.1377. MetaNetX MNXR27675.
- 13-methyl-3-hydroxy-tetra-decanoyl-ACP → 13-methyl-trans-tetra-dec-2-enoyl-ACP + H2O in the cytosol. 13-methyl-3-hydroxy-tetra-decanoyl-ACP hydro-lyase (EC 4.2.1.59), no gene assigned. MetaNetX MNXR27676.
- 13-methyl-trans-tetra-dec-2-enoyl-ACP + H+ + NADH → 13-methyl-tetra-decanoyl-ACP + NAD+ in the cytosol. 13-methyl-trans-tetra-dec-2-enoyl-ACPNAD+ oxidoreductase (A-specific) (EC 1.3.1.9), no gene assigned. MetaNetX MNXR27717.
- 13-methyl-tetra-decanoyl-ACP + H+ + Malonyl-[acyl-carrier protein] → 15-methyl-3-oxo-hexa-decanoyl-ACP + acyl carrier protein + CO2 in the cytosol. 13-methyl-tetra-decanoyl-ACPmalonyl-[acyl-carrier-protein] C-acyltransferase (decarboxylating) (EC 2.3.1.41), encoded by ERR2221404.contigs.RAST.CDS.1378 and ERR2221404.contigs.RAST.CDS.1373. MetaNetX MNXR47566.
- 15-methyl-3-oxo-hexa-decanoyl-ACP + H+ + NADPH ⇌ 15-methyl-3-hydroxy-hexa-decanoyl-ACP + NADP+ in the cytosol. 15-methyl-3-oxo-hexa-decanoyl-ACPNADP+ oxidoreductase (EC 1.1.1.100), encoded by ERR2221404.contigs.RAST.CDS.722 or ERR2221404.contigs.RAST.CDS.1377. MetaNetX MNXR27679.
- 15-methyl-3-hydroxy-hexa-decanoyl-ACP → 15-methyl-trans-hexa-dec-2-enoyl-ACP + H2O in the cytosol. 15-methyl-3-hydroxy-hexa-decanoyl-ACP hydro-lyase (EC 4.2.1.59), no gene assigned. MetaNetX MNXR27680.
- 15-methyl-trans-hexa-dec-2-enoyl-ACP + H+ + NADPH → 15-methyl-hexa-decanoyl-ACP + NADP+ in the cytosol. 15mtpalm2eACP[c][e]:nad[c]P+ oxidoreductase (A-specific) (EC 1.3.1.10), no gene assigned. MetaNetX MNXR27681.
- 2-methylbutanoyl-ACP,2-methylbutyryl-ACP + H+ + Malonyl-[acyl-carrier protein] → 4-methyl-3-oxo-hexanoyl-ACP + acyl carrier protein + CO2 in the cytosol. 4-methyl-3-oxo-hexanoyl-ACPmalonyl-[acyl-carrier-protein] C-acyltransferase (decarboxylating) (EC 2.3.1.41), encoded by ERR2221404.contigs.RAST.CDS.1378 and ERR2221404.contigs.RAST.CDS.1373. MetaNetX MNXR47554.
- 4-methyl-3-oxo-hexanoyl-ACP + H+ + NADPH ⇌ 4-methyl-3-hydroxy-hexanoyl-ACP + NADP+ in the cytosol. 4-methyl-3-oxo-hexanoyl-ACPNADP+ oxidoreductase (EC 1.1.1.100), encoded by ERR2221404.contigs.RAST.CDS.722 or ERR2221404.contigs.RAST.CDS.1377. MetaNetX MNXR27634.
- 4-methyl-3-hydroxy-hexanoyl-ACP → 4-methyl-trans-hex-2-enoyl-ACP + H2O in the cytosol. 4-methyl-3-hydroxy-hexanoyl-ACP hydro-lyase (EC 4.2.1.59), no gene assigned. MetaNetX MNXR27635.
- 4-methyl-trans-hex-2-enoyl-ACP + H+ + NADPH → 4-methyl-hexanoyl-ACP + NADP+ in the cytosol. 4mthex2eACP[c][e]:nad[c]P+ oxidoreductase (A-specific) (EC 1.3.1.10), no gene assigned. MetaNetX MNXR27636.
- 4-methyl-hexanoyl-ACP + H+ + Malonyl-[acyl-carrier protein] → 6-methyl-3-oxo-octanoyl-ACP + acyl carrier protein + CO2 in the cytosol. 4-methyl-hexanoyl-ACPmalonyl-[acyl-carrier-protein] C-acyltransferase (decarboxylating) (EC 2.3.1.41), encoded by ERR2221404.contigs.RAST.CDS.1378 and ERR2221404.contigs.RAST.CDS.1373. MetaNetX MNXR47555.
- 6-methyl-3-oxo-octanoyl-ACP + H+ + NADPH ⇌ 6-methyl-3-hydroxy-octanoyl-ACP + NADP+ in the cytosol. 6-methyl-3-oxo-octanoyl-ACPNADP+ oxidoreductase (EC 1.1.1.100), encoded by ERR2221404.contigs.RAST.CDS.722 or ERR2221404.contigs.RAST.CDS.1377. MetaNetX MNXR27638.
- 6-methyl-3-hydroxy-octanoyl-ACP → 6-methyl-trans-oct-2-enoyl-ACP + H2O in the cytosol. 6-methyl-3-hydroxy-octanoyl-ACP hydro-lyase (EC 4.2.1.59), no gene assigned. MetaNetX MNXR27639.
- 6-methyl-trans-oct-2-enoyl-ACP + H+ + NADH → 6-methyl-octanoyl-ACP + NAD+ in the cytosol. 6-methyl-trans-oct-2-enoyl-ACPNAD+ oxidoreductase (A-specific) (EC 1.3.1.9), no gene assigned. MetaNetX MNXR27708.
- 6-methyl-octanoyl-ACP + H+ + Malonyl-[acyl-carrier protein] → 8-methyl-3-oxo-decanoyl-ACP + acyl carrier protein + CO2 in the cytosol. 6-methyl-octanoyl-ACPmalonyl-[acyl-carrier-protein] C-acyltransferase (decarboxylating) (EC 2.3.1.41), encoded by ERR2221404.contigs.RAST.CDS.1378 and ERR2221404.contigs.RAST.CDS.1373. MetaNetX MNXR47556.
- 8-methyl-3-oxo-decanoyl-ACP + H+ + NADPH ⇌ 8-methyl-3-hydroxy-decanoyl-ACP + NADP+ in the cytosol. 8-methyl-3-oxo-decanoyl-ACPNADP+ oxidoreductase (EC 1.1.1.100), encoded by ERR2221404.contigs.RAST.CDS.1377 or ERR2221404.contigs.RAST.CDS.722. MetaNetX MNXR27642.
- 8-methyl-3-hydroxy-decanoyl-ACP → 8-methyl-trans-dec-2-enoyl-ACP + H2O in the cytosol. 8-methyl-3-hydroxy-decanoyl-ACP hydro-lyase (EC 4.2.1.59), no gene assigned. MetaNetX MNXR27643.
- 8-methyl-trans-dec-2-enoyl-ACP + H+ + NADH → 8-methyl-decanoyl-ACP + NAD+ in the cytosol. 8-methyl-trans-dec-2-enoyl-ACPNAD+ oxidoreductase (A-specific) (EC 1.3.1.9), no gene assigned. MetaNetX MNXR27709.
- 8-methyl-decanoyl-ACP + H+ + Malonyl-[acyl-carrier protein] → 10-methyl-3-oxo-dodecanoyl-ACP + acyl carrier protein + CO2 in the cytosol. 8-methyl-decanoyl-ACPmalonyl-[acyl-carrier-protein] C-acyltransferase (decarboxylating) (EC 2.3.1.41), encoded by ERR2221404.contigs.RAST.CDS.1378 and ERR2221404.contigs.RAST.CDS.1373. MetaNetX MNXR47557.
- 10-methyl-3-oxo-dodecanoyl-ACP + H+ + NADPH ⇌ 10-methyl-3-hydroxy-dodecanoyl-ACP + NADP+ in the cytosol. 10-methyl-3-oxo-dodecanoyl-ACPNADP+ oxidoreductase (EC 1.1.1.100), encoded by ERR2221404.contigs.RAST.CDS.1377 or ERR2221404.contigs.RAST.CDS.722. MetaNetX MNXR27646.
- 10-methyl-3-hydroxy-dodecanoyl-ACP → 10-methyl-trans-dodec-2-enoyl-ACP + H2O in the cytosol. 10-methyl-3-hydroxy-dodecanoyl-ACP hydro-lyase (EC 4.2.1.59), no gene assigned. MetaNetX MNXR27647.
- 10-methyl-trans-dodec-2-enoyl-ACP + H+ + NADPH → 10-methyl-dodecanoyl-ACP + NADP+ in the cytosol. 10mtddec2eACP[c][e]:nad[c]P+ oxidoreductase (A-specific) (EC 1.3.1.10), no gene assigned. MetaNetX MNXR27648.
- 10-methyl-dodecanoyl-ACP + H+ + Malonyl-[acyl-carrier protein] → 12-methyl-3-oxo-tetra-decanoyl-ACP + acyl carrier protein + CO2 in the cytosol. 10-methyl-dodecanoyl-ACPmalonyl-[acyl-carrier-protein] C-acyltransferase (decarboxylating) (EC 2.3.1.41), encoded by ERR2221404.contigs.RAST.CDS.1378 and ERR2221404.contigs.RAST.CDS.1373. MetaNetX MNXR47558.
- 12-methyl-3-oxo-tetra-decanoyl-ACP + H+ + NADPH ⇌ 12-methyl-3-hydroxy-tetra-decanoyl-ACP + NADP+ in the cytosol. 12-methyl-3-oxo-tetra-decanoyl-ACPNADP+ oxidoreductase (EC 1.1.1.100), encoded by ERR2221404.contigs.RAST.CDS.722 or ERR2221404.contigs.RAST.CDS.1377. MetaNetX MNXR27650.
- 12-methyl-3-hydroxy-tetra-decanoyl-ACP → 12-methyl-trans-tetra-dec-2-enoyl-ACP + H2O in the cytosol. 12-methyl-3-hydroxy-tetra-decanoyl-ACP hydro-lyase (EC 4.2.1.59), no gene assigned. MetaNetX MNXR27651.
- 12-methyl-trans-tetra-dec-2-enoyl-ACP + H+ + NADH → 12-methyl-tetra-decanoyl-ACP + NAD+ in the cytosol. 12-methyl-trans-tetra-dec-2-enoyl-ACPNAD+ oxidoreductase (A-specific) (EC 1.3.1.9), no gene assigned. MetaNetX MNXR27711.
- 12-methyl-tetra-decanoyl-ACP + H+ + Malonyl-[acyl-carrier protein] → 14-methyl-3-oxo-hexa-decanoyl-ACP + acyl carrier protein + CO2 in the cytosol. 12-methyl-tetra-decanoyl-ACPmalonyl-[acyl-carrier-protein] C-acyltransferase (decarboxylating) (EC 2.3.1.41), encoded by ERR2221404.contigs.RAST.CDS.1373 and ERR2221404.contigs.RAST.CDS.1378. MetaNetX MNXR47559.
- 14-methyl-3-oxo-hexa-decanoyl-ACP + H+ + NADPH ⇌ 14-methyl-3-hydroxy-hexa-decanoyl-ACP + NADP+ in the cytosol. 14-methyl-3-oxo-hexa-decanoyl-ACPNADP+ oxidoreductase (EC 1.1.1.100), encoded by ERR2221404.contigs.RAST.CDS.1377 or ERR2221404.contigs.RAST.CDS.722. MetaNetX MNXR27654.
- 14-methyl-3-hydroxy-hexa-decanoyl-ACP → 14-methyl-trans-hexa-dec-2-enoyl-ACP + H2O in the cytosol. 14-methyl-3-hydroxy-hexa-decanoyl-ACP hydro-lyase (EC 4.2.1.59), no gene assigned. MetaNetX MNXR27655.
- 14-methyl-trans-hexa-dec-2-enoyl-ACP + H+ + NADPH → 14-methyl-hexa-decanoyl-ACP + NADP+ in the cytosol. 14mtpalm2eACP[c][e]:nad[c]P+ oxidoreductase (A-specific) (EC 1.3.1.10), no gene assigned. MetaNetX MNXR27656.
- 4-methyl-pentanoyl-ACP + H+ + Malonyl-[acyl-carrier protein] → 6-methyl-3-oxo-heptanoyl-ACP + acyl carrier protein + CO2 in the cytosol. 4-methyl-pentanoyl-ACPmalonyl-[acyl-carrier-protein] C-acyltransferase (decarboxylating) (EC 2.3.1.41), encoded by ERR2221404.contigs.RAST.CDS.1373 and ERR2221404.contigs.RAST.CDS.1378. MetaNetX MNXR47569.
- 6-methyl-3-oxo-heptanoyl-ACP + H+ + NADPH ⇌ 6-methyl-3-hydroxy-heptanoyl-ACP + NADP+ in the cytosol. 6-methyl-3-oxo-heptanoyl-ACPNADP+ oxidoreductase (EC 1.1.1.100), encoded by ERR2221404.contigs.RAST.CDS.722 or ERR2221404.contigs.RAST.CDS.1377. MetaNetX MNXR27688.
- Butyryl-ACP (n-C4:0ACP) + H+ + Malonyl-[acyl-carrier protein] → 3-Oxohexanoyl-[acyl-carrier protein] + acyl carrier protein + CO2 in the cytosol. 3-oxoacyl-[acyl-carrier-protein] synthase (n-C6:0) (EC 2.3.1.41), encoded by ERR2221404.contigs.RAST.CDS.1373 and ERR2221404.contigs.RAST.CDS.1378. MetaNetX MNXR81385.
- 3-Oxohexanoyl-[acyl-carrier protein] + H+ + NADPH ⇌ (R)-3-Hydroxyhexanoyl-[acyl-carrier protein] + NADP+ in the cytosol. 3-oxoacyl-[acyl-carrier-protein] reductase (n-C6:0) (EC 1.1.1.100), encoded by ERR2221404.contigs.RAST.CDS.1377 or ERR2221404.contigs.RAST.CDS.722. MetaNetX MNXR68190.
- 6-methyl-heptanoyl-ACP + H+ + Malonyl-[acyl-carrier protein] → 8-methyl-3-oxo-nonanoyl-ACP + acyl carrier protein + CO2 in the cytosol. 6-methyl-heptanoyl-ACPmalonyl-[acyl-carrier-protein] C-acyltransferase (decarboxylating) (EC 2.3.1.41), encoded by ERR2221404.contigs.RAST.CDS.1373 and ERR2221404.contigs.RAST.CDS.1378. MetaNetX MNXR47570.
- 8-methyl-3-oxo-nonanoyl-ACP + H+ + NADPH ⇌ 8-methyl-3-hydroxy-nonanoyl-ACP + NADP+ in the cytosol. 8-methyl-3-oxo-nonanoyl-ACPNADP+ oxidoreductase (EC 1.1.1.100), encoded by ERR2221404.contigs.RAST.CDS.722 or ERR2221404.contigs.RAST.CDS.1377. MetaNetX MNXR27692.
- H+ + Hexanoyl-ACP (n-C6:0ACP) + Malonyl-[acyl-carrier protein] → 3-Oxooctanoyl-[acyl-carrier protein] + acyl carrier protein + CO2 in the cytosol. 3-oxoacyl-[acyl-carrier-protein] synthase (n-C8:0) (EC 2.3.1.41), encoded by ERR2221404.contigs.RAST.CDS.1378 and ERR2221404.contigs.RAST.CDS.1373. MetaNetX MNXR81386.
- 3-Oxooctanoyl-[acyl-carrier protein] + H+ + NADPH ⇌ (R)-3-Hydroxyoctanoyl-[acyl-carrier protein] + NADP+ in the cytosol. 3-oxoacyl-[acyl-carrier-protein] reductase (n-C8:0) (EC 1.1.1.100), encoded by ERR2221404.contigs.RAST.CDS.722 or ERR2221404.contigs.RAST.CDS.1377. MetaNetX MNXR68191.
- 8-methyl-nonanoyl-ACP + H+ + Malonyl-[acyl-carrier protein] → 10-methyl-3-oxo-undecanoyl-ACP + acyl carrier protein + CO2 in the cytosol. 8-methyl-nonanoyl-ACPmalonyl-[acyl-carrier-protein] C-acyltransferase (decarboxylating) (EC 2.3.1.41), encoded by ERR2221404.contigs.RAST.CDS.1378 and ERR2221404.contigs.RAST.CDS.1373. MetaNetX MNXR47571.
- 10-methyl-3-oxo-undecanoyl-ACP + H+ + NADPH ⇌ 10-methyl-3-hydroxy-undecanoyl-ACP + NADP+ in the cytosol. 10-methyl-3-oxo-undecanoyl-ACPNADP+ oxidoreductase (EC 1.1.1.100), encoded by ERR2221404.contigs.RAST.CDS.1377 or ERR2221404.contigs.RAST.CDS.722. MetaNetX MNXR27696.
- Acetyl-ACP + H+ + Malonyl-[acyl-carrier protein] → acyl carrier protein + Acetoacetyl-ACP + CO2 in the cytosol. beta-ketoacyl-ACP synthase (EC 2.3.1.41), encoded by ERR2221404.contigs.RAST.CDS.1378 and ERR2221404.contigs.RAST.CDS.1373. MetaNetX MNXR83172.
- Acetoacetyl-ACP + H+ + NADPH ⇌ (3R)-3-Hydroxyacyl-[acyl-carrier protein] + NADP+ in the cytosol. 3-oxoacyl-[acyl-carrier-protein] reductase (n-C4:0) (EC 1.1.1.100), encoded by ERR2221404.contigs.RAST.CDS.1377 or ERR2221404.contigs.RAST.CDS.722. MetaNetX MNXR74285.

Subsystem: Fatty acid synthesis